BdiazoModel (Matthews-Research-Group/Maize-Rhizobia-AMF_FBA): bja00400
Organism: an organism or community that the file does not name
18 reactions and 26 genes.

reaction | equation | compartment | EC | gene rule | PMID
Phosphoenolpyruvate:D-erythrose-4-phosphate C-(1-carboxyvinyl)transferase (phosphate hydrolysing, 2-carboxy-2-oxoethyl-forming) | H2O + Phosphoenolpyruvate + D-Erythrose 4-phosphate → Phosphate + 2-Dehydro-3-deoxy-D-arabino-heptonate 7-phosphate | cytoplasm | 2.5.1.54 | bll4389 or blr3778 | -
2-Dehydro-3-deoxy-D-arabino-heptonate 7-phosphate phosphate-lyase (cyclyzing) | 2-Dehydro-3-deoxy-D-arabino-heptonate 7-phosphate → Phosphate + 3-Dehydroquinate | cytoplasm | 4.2.3.4 | bll0187 | -
3-Dehydroquinate hydro-lyase | 3-Dehydroquinate → H2O + 3-Dehydroshikimate | cytoplasm | 4.2.1.10 | bll4292 or bll6386 or blr1201 | -
Shikimate:NADP+ 3-oxidoreductase | NADP+ + Shikimate ⇌ H+ + NADPH + 3-Dehydroshikimate | cytoplasm | 1.1.1.25 | bll1059 or bll3660 or bll6391 or bll6392 or bll7412 or blr2257 or blr3543 or blr3858 | -
ATP:shikimate 3-phosphotransferase | ATP + Shikimate → H+ + ADP + Shikimate 5-phosphate | cytoplasm | 2.7.1.71 | bll0188 | -
Phosphoenolpyruvate:3-phosphoshikimate 5-O-(1-carboxyvinyl)-transferase | Phosphoenolpyruvate + Shikimate 5-phosphate ⇌ Phosphate + 5-O-(1-Carboxyvinyl)-3-phosphoshikimate | cytoplasm | 2.5.1.19 | blr0738 | -
5-O-(1-Carboxyvinyl)-3-phosphoshikimate phosphate-lyase (chorismate-forming) | 5-O-(1-Carboxyvinyl)-3-phosphoshikimate → Phosphate + chorismate | cytoplasm | 4.2.3.5 | blr2631 | -
Chorismate pyruvatemutase | chorismate ⇌ Prephenate | cytoplasm | 5.4.99.5 | - | -
L-arogenate:2-oxoglutarate aminotransferase | L-Aspartate + Prephenate → Oxaloacetate + L-Arogenate | cytoplasm | 2.6.1.57, 2.6.1.78 | - | -
L-arogenate hydro-lyase (decarboxylating; L-phenylalanine-forming) | H+ + L-Arogenate → H2O + CO2 + L-Phenylalanine | cytoplasm | 4.2.1.51 | bll1421 | -
L-Phenylalanine:2-oxoglutarate aminotransferase | 2-Oxoglutarate + L-Phenylalanine ⇌ L-Glutamate + Phenylpyruvate | cytoplasm | 2.6.1.1, 2.6.1.9 | (bll7416 and blr3619 and blr3627) or (bll1397 and blr6225) | -
L-tyrosine:2-oxoglutarate aminotransferase | 2-Oxoglutarate + L-Tyrosine ⇌ L-Glutamate + 3-(4-Hydroxyphenyl)pyruvate | cytoplasm | 2.6.1.1, 2.6.1.9 | (bll7416 and blr3619 and blr3627) or (bll1397 and blr6225) | -
L-arogenate:NAD+ oxidoreductase | NAD+ + L-Arogenate → NADH + CO2 + L-Tyrosine | cytoplasm | 1.3.1.43, 1.3.1.79 | bll1396 | -
Prephenate:NAD+ oxidoreductase(decarboxylating) | NAD+ + Prephenate → NADH + CO2 + 3-(4-Hydroxyphenyl)pyruvate | cytoplasm | 1.3.1.12 | bll1396 | -
prephenate hydro-lyase (decarboxylating; phenylpyruvate-forming) | H+ + Prephenate → H2O + CO2 + Phenylpyruvate | cytoplasm | 4.2.1.51 | bll1421 | -
L-serine hydro-lyase [adding 1-C-(indol-3-yl)glycerol 3-phosphate; L-tryptophan and glyceraldehyde-3-phosphate-forming] | H+ + L-Serine + C'-(3-Indolyl)-glycerol 3-phosphate ⇌ H2O + D-Glyceraldehyde 3-phosphate + L-Tryptophan | cytoplasm | 4.2.1.20 | blr0745 and blr0746 | -
(1S,2R)-1-C-(indol-3-yl)glycerol 3-phosphate D-glyceraldehyde-3-phosphate-lyase | H+ + C'-(3-Indolyl)-glycerol 3-phosphate ⇌ D-Glyceraldehyde 3-phosphate + Indole | cytoplasm | 4.2.1.20 | blr0746 | -
L-serine hydro-lyase (adding indole; L-tryptophan-forming) | L-Serine + Indole → H2O + L-Tryptophan | cytoplasm | 4.2.1.20 | blr0745 | -

Genes: bll1421, blr2631, bll4389, blr3778, bll4292, bll6386, blr1201, bll0187, bll1396, bll7416, blr3619, blr3627, bll1397, blr6225, blr0738, bll1059, bll3660, bll6391, bll6392, bll7412, blr2257, blr3543, blr3858, bll0188, blr0745, blr0746